filtered-Reactions.tbl (DriesClose/Validation-PaRMMoSaHN): L-arabinose degradation I
Organism: an organism or community that the file does not name
4 reactions and 2 genes.

reaction | equation | compartment | EC | gene rule | PMID
L-Arabinose aldose-ketose-isomerase | L-Arabinose ⇌ L-Ribulose | cytosol | 5.3.1.4 | EABAIN_07740 | -
L-Arabinose aldose-ketose-isomerase | beta-L-Arabinose ⇌ L-Ribulose | cytosol | 5.3.1.4 | EABAIN_07740 | -
L-Arabinose aldose-ketose-isomerase | alpha-L-Arabinose ⇌ L-Ribulose | cytosol | 5.3.1.4 | EABAIN_07740 | -
L-ribulose-5-phosphate 4-epimerase | L-ribulose-5-phosphate ⇌ D-Xylulose5-phosphate | cytosol | 5.1.3.4 | EABAIN_07745 | -